# Phosphatidylethanolamine Biosynthesis PE(20:2(11Z,14Z)/18:2(9Z,12Z)) (PW133133)

Organism: Mus musculus
Category: Metabolic
Propagated by homology from PW016341

## Summary
Phosphatidylethanolamines (PE) are a class of phospholipids that incorporate a phosphoric acid headgroup into a diacylglycerol backbone. They are the second most abundant phospholipid in eukaryotic cell membranes, and contrary to phosphatidylcholine, it is concentrated with phosphatidylserine in the cell membrane's inner leaflet. In Homo sapiens, there exist two phosphatidylethanolamine biosynthesis pathways. In the visualization, all enzymes that are dark green in colour are membrane-localized. The first pathway synthesizes phosphatidylethanolamine from ethanolamine via the Kennedy pathway. First, the cytosol-localized enzyme choline/ethanolamine kinase catalyzes the conversion of choline into phosphocholine. Second, choline-phosphate cytidylyltransferase, localized to the endoplasmic reticulum membrane, catalyzes the conversion of phosphocholine to CDP-choline. Last, choline/ethanolaminephosphotransferase catalyzes phosphatidylcholine biosynthesis from CDP-choline. It requires either magnesium or manganese ions as cofactors. Phosphatidylethanolamine is also synthesized from phosphatidylserine at the mitochondrial inner membrane by phosphatidylserine decarboxylase. Phosphatidylserine, itself, is synthesized using a base-exchange reaction with phosphatidylcholine. This reaction is catalyzed by phosphatidylserine synthase which is located in the endoplasmic reticulum membrane.

## Proteins
Ethanolamine-phosphate cytidylyltransferase (Pcyt2, Q922E4)

## Metabolites
Adenosine diphosphate; Adenosine triphosphate; Carbon dioxide; CDP-ethanolamine; Choline; Cytidine monophosphate; Cytidine triphosphate; DG(20:2(11Z,14Z)/18:2(9Z,12Z)/0:0); Ethanolamine; Hydrogen Ion; L-Serine; O-Phosphoethanolamine; PC(20:2(11Z,14Z)/18:2(9Z,12Z)); PE(20:2(11Z,14Z)/18:2(9Z,12Z)); Phosphatidylcholine; PS(20:2(11Z,14Z)/18:2(9Z,12Z)); Pyrophosphate

## Reactions among these elements
1. Ethanolamine + Adenosine triphosphate => O-Phosphoethanolamine + Adenosine diphosphate + Hydrogen Ion; catalysed by Choline/ethanolamine kinase (Chka)
2. Cytidine triphosphate + O-Phosphoethanolamine => Pyrophosphate + CDP-ethanolamine; catalysed by Ethanolamine-phosphate cytidylyltransferase (Pcyt2)
3. CDP-ethanolamine + DG(20:2(11Z,14Z)/18:2(9Z,12Z)/0:0) => Cytidine monophosphate + PE(20:2(11Z,14Z)/18:2(9Z,12Z)); catalysed by Choline/ethanolaminephosphotransferase
4. PC(20:2(11Z,14Z)/18:2(9Z,12Z)) + L-Serine => Choline + PS(20:2(11Z,14Z)/18:2(9Z,12Z)); catalysed by Phosphatidylserine synthase
5. PS(20:2(11Z,14Z)/18:2(9Z,12Z)) => PE(20:2(11Z,14Z)/18:2(9Z,12Z)) + Carbon dioxide; catalysed by Phosphatidylserine decarboxylase